Lactobacillus kimchiensis strain DSM 24716 (Tjmoutinho/Lactobacillus): Nicotinate and nicotinamide metabolism
Organism: Companilactobacillus kimchiensis
8 reactions and 7 genes.
The model file names no subsystems; reactions are grouped by the subsystem or pathway that their identifiers have in BiGG, VMH, KEGG or MetaCyc, so a group may be only a fragment of its pathway.

1. Nicotinamide amidohydrolase (rxn00938_c), EC 3.5.1.19, 3.5.1.4
   H2O + Nicotinamide => NH3 + Niacin  (cytosol)
   Genes: 993692_._3_._peg_._646

2. Nicotinate D-ribonucleotide:diphosphate phosphoribosyltransferase (rxn01265_c), EC 2.4.2.11
   PPi + Nicotinate ribonucleotide <=> PRPP + Niacin  (cytosol)
   Genes: 993692_._3_._peg_._1555

3. Nicotinate-nucleotide:pyrophosphate phosphoribosyltransferase (carboxylating) (rxn02402_c), EC 2.4.2.19
   H+ + PRPP + Quinolinate => CO2 + PPi + Nicotinate ribonucleotide  (cytosol)
   Genes: 993692_._3_._peg_._1573

4. ATP:nicotinamide-nucleotide adenylyltransferase (rxn02155_c), EC 2.7.7.1, 2.7.7.18
   ATP + Nicotinate ribonucleotide <=> PPi + Deamido-NAD  (cytosol)
   Genes: 993692_._3_._peg_._2428 or 993692_._3_._peg_._2428

5. deamido-NAD+:ammonia ligase (AMP-forming) (rxn00138_c), EC 6.3.1.5, 6.3.5.1
   ATP + NH3 + Deamido-NAD => NAD + PPi + AMP + 2 H+  (cytosol)
   Genes: 993692_._3_._peg_._1556

6. ATP:N-ribosylnicotinamide 5'-phosphotransferase (rxn01671_c), EC 2.7.1.22
   ATP + N-Ribosylnicotinamide <=> ADP + H+ + Nicotinamide ribonucleotide  (cytosol)
   Genes: 993692_._3_._peg_._267

7. ATP:nicotinamide-nucleotide adenylyltransferase (rxn00105_c), EC 2.7.7.1, 2.7.7.18
   ATP + Nicotinamide ribonucleotide <=> NAD + PPi  (cytosol)
   Genes: 993692_._3_._peg_._2428

8. ATP:NAD+ 2'-phosphotransferase (rxn00077_c), EC 2.7.1.23
   ATP + NAD <=> NADP + ADP + H+  (cytosol)
   Genes: 993692_._3_._peg_._2477